Novobiocin biosynthesis in Parvularcula bermudensis (strain ATCC BAA-594 / HTCC2503 / KCTC 12087)
Subsystem of Path2Models BMID000000141572, a genome-scale metabolic model of Parvularcula bermudensis (strain ATCC BAA-594 / HTCC2503 / KCTC 12087). It holds 2 reactions and 7 genes.
The model assigns no subsystems; reactions are grouped by the KEGG pathway of their KEGG reaction, so a group may be only a fragment of its pathway. Arrows are two-way because the pipeline did not curate directions.

1. L-tyrosine:2-oxoglutarate aminotransferase (MNXR32524_i), EC 2.6.1.1, 2.6.1.5, 2.6.1.57, 2.6.1.9
   2-oxoglutarate + L-tyrosine zwitterion <=> 3-(4-hydroxyphenyl)pyruvate + L-glutamate  (intracellular)
   Genes: PB2503_00807 or PB2503_02802 or PB2503_08454 or PB2503_07814 or MetaCyc_GI0G_1465_MONOMER

2. Prephenate:NAD+ oxidoreductase(decarboxylating) (MNXR4402_i), EC 1.3.1.12, 1.3.1.43, 1.3.1.52
   prephenate + NAD(+) <=> NADH(2-) + CO(2) + 3-(4-hydroxyphenyl)pyruvate  (intracellular)
   Genes: PB2503_04672 or MetaCyc_GI0G_844_MONOMER